A KEGG organism pathway
Organism: Bartonella sp. Raccoon60 (Prokaryotes > Bacteria > Alphaproteobacteria > Bartonella)
The steps and any description are KEGG's general ones. This genome's genes are matched to them by orthology.

Reactions:
- L-Leucine <=> 4-Methyl-2-oxopentanoate. L-Leucine + 2-Oxoglutarate <=> 4-Methyl-2-oxopentanoate + L-Glutamate (R01090, EC 2.6.1.42). Catalysed by branched-chain amino acid aminotransferase: Bra60_007050.
- Enzyme N6-(dihydrolipoyl)lysine => Enzyme N6-(lipoyl)lysine. Enzyme N6-(dihydrolipoyl)lysine + NAD+ <=> Enzyme N6-(lipoyl)lysine + NADH + H+ (R07618, EC 1.8.1.4). Catalysed by dihydrolipoyl dehydrogenase: Bra60_007630, Bra60_013300.
- (S)-Methylmalonate semialdehyde => Methylmalonate. (S)-Methylmalonate semialdehyde + NAD+ + H2O <=> Methylmalonate + NADH + H+ (R03869, EC 1.2.1.3). Catalysed by aldehyde dehydrogenase (NAD+): Bra60_001050.
- L-Valine <=> 3-Methyl-2-oxobutanoic acid. L-Valine + 2-Oxoglutarate <=> 3-Methyl-2-oxobutanoic acid + L-Glutamate (R01214, EC 2.6.1.42). Catalysed by branched-chain amino acid aminotransferase: Bra60_007050.
- L-Isoleucine <=> (S)-3-Methyl-2-oxopentanoic acid. L-Isoleucine + 2-Oxoglutarate <=> (S)-3-Methyl-2-oxopentanoic acid + L-Glutamate (R02199, EC 2.6.1.42). Catalysed by branched-chain amino acid aminotransferase: Bra60_007050.

This pathway is Valine, leucine and isoleucine degradation - Bartonella sp. Raccoon60.
KEGG pathway barr00280
Class: Metabolism > Amino acid metabolism
